# Metabolic pathways - Pseudodesulfovibrio profundus (part 5 of 6)
KEGG pathway pprf01100
Organism: Pseudodesulfovibrio profundus (Prokaryotes > Bacteria > Thermodesulfobacteriota > Pseudodesulfovibrio)
Derived from the reference map by orthology, which does not show that the pathway is active here.

Further reactions:
  1D-myo-Inositol 3-phosphate <=> myo-Inositol. 1D-myo-Inositol 3-phosphate + H2O <=> myo-Inositol + Orthophosphate (R01187, EC 3.1.3.25). Catalysed by myo-inositol-1(or 4)-monophosphatase: suhB (DPRO_0437).
  Serotonin <=> N-Acetylserotonin. Acetyl-CoA + Serotonin <=> CoA + N-Acetylserotonin (R02911, EC 2.3.1.87). Catalysed by aralkylamine N-acetyltransferase: DPRO_3122.
  (S)-Malate <=> Pyruvate + CO2. (S)-Malate + NADP+ <=> Pyruvate + CO2 + NADPH + H+ (R00216, EC 1.1.1.40). Catalysed by malate dehydrogenase (oxaloacetate-decarboxylating)(NADP+): DPRO_2532.
  1-Acyl-sn-glycerol 3-phosphate <=> Phosphatidate. Phosphatidate + CoA <=> 1-Acyl-sn-glycerol 3-phosphate + Acyl-CoA (R02241, EC 2.3.1.51). Catalysed by 1-acyl-sn-glycerol-3-phosphate acyltransferase: plsC (DPRO_0015).
  O-Phospho-L-serine <=> L-Serine. O-Phospho-L-serine + H2O <=> L-Serine + Orthophosphate (R00582, EC 3.1.3.3). Catalysed by phosphoserine phosphatase: DPRO_2243.
  Prephenate <=> Phenylpyruvate. Prephenate <=> Phenylpyruvate + H2O + CO2 (R01373, EC 4.2.1.51). Catalysed by chorismate mutase / prephenate dehydratase: DPRO_2848.
  Phenylpyruvate <=> L-Phenylalanine. L-Phenylalanine + 2-Oxoglutarate <=> Phenylpyruvate + L-Glutamate (R00694, EC 2.6.1.1, 2.6.1.9). Catalysed by aspartate aminotransferase: aspC; histidinol-phosphate aminotransferase: hisC; aspartate aminotransferase: yhdR.
  L-Arogenate <=> L-Phenylalanine. L-Arogenate <=> L-Phenylalanine + H2O + CO2 (R00691, EC 4.2.1.51). Catalysed by chorismate mutase / prephenate dehydratase: DPRO_2848.
  D-Mannose 6-phosphate <=> 3-Deoxy-D-glycero-D-galacto-non-2-ulopyranosonate 9-phosphate. Phosphoenolpyruvate + D-Mannose 6-phosphate + H2O <=> 3-Deoxy-D-glycero-D-galacto-non-2-ulopyranosonate 9-phosphate + Orthophosphate (R11439, EC 2.5.1.132). Catalysed by sialic acid synthase: DPRO_1430.
  UDP-glucuronate <=> UDP-D-xylose. UDP-glucuronate <=> UDP-D-xylose + CO2 (R01384, EC 4.1.1.35). Catalysed by UDP-glucuronate decarboxylase: DPRO_0672.
  UDP-glucose <=> UDP-6-sulfoquinovose. UDP-glucose + Sulfite <=> UDP-6-sulfoquinovose + H2O (R05775, EC 3.13.1.1). Catalysed by UDP-sulfoquinovose synthase: DPRO_3854.
  UDP-alpha-D-galactose <=> UDP-alpha-D-galactofuranose (R00505, EC 5.4.99.9). Catalysed by UDP-galactopyranose mutase: DPRO_1675.
  Hexadecanoic acid <=> Palmitoyl-CoA. ATP + Hexadecanoic acid + CoA <=> AMP + Palmitoyl-CoA + Diphosphate (R01280, EC 6.2.1.3). Catalysed by long-chain-fatty-acid---CoA ligase: lcfA (DPRO_1432), DPRO_2638, yngI (DPRO_3025).
  Ubiquinone + NADH + H+ => Ubiquinol + NAD+. Ubiquinone + NADH + H+ + 4 H+ <=> Ubiquinol + NAD+ + 4 H+ (R11945, EC 7.1.1.2). Catalysed by NADH-quinone oxidoreductase subunit A: DPRO_0791; NADH-quinone oxidoreductase subunit B: nuoB (DPRO_0790); NADH-quinone oxidoreductase subunit C: DPRO_0789; NADH-quinone oxidoreductase subunit D: nuoD (DPRO_0788); NADH-quinone oxidoreductase subunit H: nuoH (DPRO_0787); NADH-quinone oxidoreductase subunit I: nuoI (DPRO_0786); NADH-quinone oxidoreductase subunit J: nuoJ (DPRO_0785); NADH-quinone oxidoreductase subunit K: nuoK (DPRO_0784); NADH-quinone oxidoreductase subunit M: nuoM (DPRO_0780); NADH-quinone oxidoreductase subunit N: nuoN (DPRO_0779).
  D-Ribose 5-phosphate <=> 5-Phospho-alpha-D-ribose 1-diphosphate. ATP + D-Ribose 5-phosphate <=> AMP + 5-Phospho-alpha-D-ribose 1-diphosphate (R01049, EC 2.7.6.1). Catalysed by ribose-phosphate pyrophosphokinase: prsA (DPRO_3674).
  2-Oxoadipate <=> Glutaryl-CoA. 2-Oxoadipate + CoA + NAD+ <=> Glutaryl-CoA + CO2 + NADH + H+ (R01933, EC 1.2.1.-). Catalysed by dihydrolipoyl dehydrogenase: DPRO_0765.
  Malonyl-[acyl-carrier protein] + Hexadecanoyl-[acp] <=> 3-Oxostearoyl-[acp]. Hexadecanoyl-[acp] + Malonyl-[acyl-carrier protein] <=> 3-Oxostearoyl-[acp] + Acyl-carrier protein + CO2 (R07762, EC 2.3.1.179). Catalysed by 3-oxoacyl-[acyl-carrier-protein] synthase II: fabF.
  3-Oxostearoyl-[acp] <=> (3R)-3-Hydroxyoctadecanoyl-[acyl-carrier protein]. 3-Oxostearoyl-[acp] + NADPH + H+ <=> (3R)-3-Hydroxyoctadecanoyl-[acyl-carrier protein] + NADP+ (R07763, EC 1.1.1.100). Catalysed by 3-oxoacyl-[acyl-carrier protein] reductase: fabG.
  (3R)-3-Hydroxyoctadecanoyl-[acyl-carrier protein] <=> (2E)-Octadecenoyl-[acp]. (3R)-3-Hydroxyoctadecanoyl-[acyl-carrier protein] <=> (2E)-Octadecenoyl-[acp] + H2O (R07764, EC 2.3.1.-, 4.2.1.-). Catalysed by 3-hydroxyacyl-[acyl-carrier-protein] dehydratase: fabZ.
  (2E)-Octadecenoyl-[acp] <=> Octadecanoyl-[acyl-carrier protein]. (2E)-Octadecenoyl-[acp] + NADH + H+ <=> Octadecanoyl-[acyl-carrier protein] + NAD+ (R07765, EC 1.3.1.9). Catalysed by enoyl-[acyl-carrier protein] reductase I: fabI.
  Retinol <=> Retinal. Retinol + NAD+ <=> Retinal + NADH + H+ (R02124, EC 1.1.1.1). Catalysed by alcohol dehydrogenase: yiaY (DPRO_0225).
  CoA <=> Acyl-carrier protein. CoA + Apo-[acyl-carrier protein] <=> Adenosine 3',5'-bisphosphate + Acyl-carrier protein (R01625, EC 2.7.8.7). Catalysed by holo-[acyl-carrier protein] synthase: acpS (DPRO_0837).
  Pantetheine 4'-phosphate <=> Dephospho-CoA. Dephospho-CoA + H2O <=> Pantetheine 4'-phosphate + AMP (R03036, EC 3.6.1.9). Catalysed by nucleoside triphosphate diphosphatase: mazG (DPRO_1086).
  Propanoyl-CoA <=> Propanoyl phosphate. Propanoyl-CoA + Orthophosphate <=> Propanoyl phosphate + CoA (R00921, EC 2.3.1.8). Catalysed by phosphate acetyltransferase: pta.
  Fumarate <=> L-Aspartate. L-Aspartate <=> Fumarate + Ammonia (R00490, EC 4.3.1.1). Catalysed by aspartate ammonia-lyase: ansB (DPRO_1003), aspA (DPRO_3821).
  L-Glutamate <=> L-Glutamine. L-Glutamine + H2O <=> L-Glutamate + Ammonia (R00256, EC 3.5.1.2, 6.3.5.5). Catalysed by carbamoyl-phosphate synthase large subunit: carB; carbamoyl-phosphate synthase small subunit: carA; phosphoribosylformylglycinamidine synthase subunit PurQ / glutaminase: purQ.
  L-Glutamate <=> D-Glutamate (R00260, EC 5.1.1.3). Catalysed by glutamate racemase: murI (DPRO_2031).
  2-Oxoglutarate <=> L-Glutamate. 2 L-Glutamate + NADP+ <=> L-Glutamine + 2-Oxoglutarate + NADPH + H+ (R00114, EC 1.4.1.13). Catalysed by glutamate synthase (NADPH) large chain: DPRO_0073; glutamate synthase (NADPH) small chain: sudA, DPRO_3394.
  L-Glutamate <=> (S)-1-Pyrroline-5-carboxylate. (S)-1-Pyrroline-5-carboxylate + NAD+ + 2 H2O <=> L-Glutamate + NADH + H+ (R00707, EC 1.2.1.88). Catalysed by RHH-type transcriptional regulator, proline utilization regulon repressor / proline dehydrogenase / delta 1-pyrroline-5-carboxylate dehydrogenase: DPRO_4005.
  2-Oxoglutarate <=> L-Glutamate. L-Glutamate + NAD+ + H2O <=> 2-Oxoglutarate + Ammonia + NADH + H+ (R00243, EC 1.4.1.2). Catalysed by glutamate dehydrogenase: DPRO_1202.
  (4R)-4-Hydroxy-2-oxoglutarate <=> L-erythro-4-Hydroxyglutamate. L-erythro-4-Hydroxyglutamate + 2-Oxoglutarate <=> (4R)-4-Hydroxy-2-oxoglutarate + L-Glutamate (R05052, EC 2.6.1.1). Catalysed by aspartate aminotransferase: aspC; aspartate aminotransferase: yhdR.
  L-erythro-4-Hydroxyglutamate <=> L-1-Pyrroline-3-hydroxy-5-carboxylate. L-1-Pyrroline-3-hydroxy-5-carboxylate + NAD+ + 2 H2O <=> L-erythro-4-Hydroxyglutamate + NADH + H+ (R04444, EC 1.2.1.88). Catalysed by RHH-type transcriptional regulator, proline utilization regulon repressor / proline dehydrogenase / delta 1-pyrroline-5-carboxylate dehydrogenase: DPRO_4005.
  L-erythro-4-Hydroxyglutamate <=> L-1-Pyrroline-3-hydroxy-5-carboxylate. L-1-Pyrroline-3-hydroxy-5-carboxylate + NADP+ + 2 H2O <=> L-erythro-4-Hydroxyglutamate + NADPH + H+ (R04445, EC 1.2.1.88). Catalysed by RHH-type transcriptional regulator, proline utilization regulon repressor / proline dehydrogenase / delta 1-pyrroline-5-carboxylate dehydrogenase: DPRO_4005.
  L-erythro-4-Hydroxyglutamate <=> L-4-Hydroxyglutamate semialdehyde. L-erythro-4-Hydroxyglutamate + NADH + H+ <=> L-4-Hydroxyglutamate semialdehyde + NAD+ + H2O (R05051, EC 1.2.1.88). Catalysed by RHH-type transcriptional regulator, proline utilization regulon repressor / proline dehydrogenase / delta 1-pyrroline-5-carboxylate dehydrogenase: DPRO_4005.
  Glyoxylate <=> Glycolate. Glycolate + Acceptor <=> Glyoxylate + Reduced acceptor (R00476, EC 1.1.99.14). Catalysed by glycolate dehydrogenase FAD-linked subunit: glcD; glycolate dehydrogenase iron-sulfur subunit: DPRO_2556, DPRO_3830.
  Glycine <=> L-Threonine. L-Threonine <=> Glycine + Acetaldehyde (R00751, EC 4.1.2.48). Catalysed by threonine aldolase: DPRO_2925.
  Ammonia <=> Hydroxylamine. Ammonia + NAD+ + H2O <=> Hydroxylamine + NADH + H+ (R00143, EC 1.7.99.1). Catalysed by hydroxylamine reductase: hcp (DPRO_2041).
  L-Aspartate <=> D-Aspartate (R00491, EC 5.1.1.13). Catalysed by aspartate racemase: ygeA (DPRO_3023).
  Acetate <=> Acetyl-CoA. ATP + Acetate + CoA <=> ADP + Acetyl-CoA + Orthophosphate (R00229, EC 6.2.1.13). Catalysed by acetate---CoA ligase (ADP-forming): DPRO_2451, DPRO_3654.
  Acetate <=> Acetyl adenylate. ATP + Acetate <=> Diphosphate + Acetyl adenylate (R00316, EC 6.2.1.1). Catalysed by acetyl-CoA synthetase: DPRO_1502, acsA, acs.
  Acetyl adenylate <=> Acetyl-CoA. Acetyl adenylate + CoA <=> AMP + Acetyl-CoA (R00236, EC 6.2.1.1). Catalysed by acetyl-CoA synthetase: DPRO_1502, acsA, acs.
  Methylphosphonate <=> alpha-D-Ribose 1-methylphosphonate 5-triphosphate. ATP + Methylphosphonate <=> alpha-D-Ribose 1-methylphosphonate 5-triphosphate + Adenine (R10185, EC 2.7.8.37). Catalysed by alpha-D-ribose 1-methylphosphonate 5-triphosphate synthase subunit PhnL: phnL (DPRO_3365); alpha-D-ribose 1-methylphosphonate 5-triphosphate synthase subunit PhnI: phnI (DPRO_3362); alpha-D-ribose 1-methylphosphonate 5-triphosphate synthase subunit PhnH: phnH (DPRO_3361).
  alpha-D-Ribose 1-methylphosphonate 5-triphosphate <=> alpha-D-Ribose 1-methylphosphonate 5-phosphate. alpha-D-Ribose 1-methylphosphonate 5-triphosphate + H2O <=> alpha-D-Ribose 1-methylphosphonate 5-phosphate + Diphosphate (R10186, EC 3.6.1.63). Catalysed by alpha-D-ribose 1-methylphosphonate 5-triphosphate diphosphatase: phnM (DPRO_3366).
  alpha-D-Ribose 1-methylphosphonate 5-phosphate <=> alpha-D-Ribose 1,2-cyclic phosphate 5-phosphate. alpha-D-Ribose 1-methylphosphonate 5-phosphate + S-Adenosyl-L-methionine + Reduced acceptor <=> alpha-D-Ribose 1,2-cyclic phosphate 5-phosphate + Methane + L-Methionine + 5'-Deoxyadenosine + Acceptor (R10204, EC 4.7.1.1). Catalysed by alpha-D-ribose 1-methylphosphonate 5-phosphate C-P lyase: phnJ (DPRO_3363).
  D-Ribose 1,5-bisphosphate <=> 5-Phospho-alpha-D-ribose 1-diphosphate. D-Ribose 1,5-bisphosphate + ATP <=> 5-Phospho-alpha-D-ribose 1-diphosphate + ADP (R06836, EC 2.7.4.23). Catalysed by ribose 1,5-bisphosphokinase: phnN (DPRO_3357).
  Acetyl phosphate <=> Acetate. Acetyl phosphate + H2O <=> Acetate + Orthophosphate (R00317, EC 3.6.1.7). Catalysed by acylphosphatase: DPRO_2611, DPRO_2774.
  Pyruvate <=> (R)-Lactate. (R)-Lactate + Acceptor <=> Pyruvate + Reduced acceptor (R00297, EC 1.1.99.6). Catalysed by D-lactate dehydrogenase: DPRO_2509.
  L-Cysteate <=> 3-Sulfopyruvate. L-Cysteate + 2-Oxoglutarate <=> 3-Sulfopyruvate + L-Glutamate (R02433, EC 2.6.1.1). Catalysed by aspartate aminotransferase: aspC; aspartate aminotransferase: yhdR.
  D-Alanine <=> D-Alanyl-D-alanine. ATP + 2 D-Alanine <=> ADP + Orthophosphate + D-Alanyl-D-alanine (R01150, EC 6.3.2.4). Catalysed by D-alanine-D-alanine ligase: ddl (DPRO_3943).
  Pyruvate <=> Mercaptopyruvate. Mercaptopyruvate + Thioredoxin <=> Hydrogen sulfide + Pyruvate + Thioredoxin disulfide (R03105, EC 2.8.1.2). Catalysed by thiosulfate/3-mercaptopyruvate sulfurtransferase: DPRO_3555.
  3-Sulfinylpyruvate <=> 3-Sulfino-L-alanine. 3-Sulfino-L-alanine + 2-Oxoglutarate <=> 3-Sulfinylpyruvate + L-Glutamate (R02619, EC 2.6.1.1). Catalysed by aspartate aminotransferase: aspC; aspartate aminotransferase: yhdR.
  L-Cysteine + [Enzyme]-cysteine <=> [Enzyme]-S-sulfanylcysteine. [Enzyme]-cysteine + L-Cysteine <=> [Enzyme]-S-sulfanylcysteine + L-Alanine (R07460, EC 2.8.1.7). Catalysed by cysteine desulfurase: iscS (DPRO_0798).
  2-Hydroxyethanesulfonate <=> Acetaldehyde. 2-Hydroxyethanesulfonate <=> Acetaldehyde + Sulfite (R12763, EC 4.4.1.38). Catalysed by isethionate sulfite-lyase: DPRO_3546; isethionate sulfite-lyase activating enzyme: pflC (DPRO_3547).
  Mercaptopyruvate <=> L-Cysteine. L-Cysteine + 2-Oxoglutarate <=> Mercaptopyruvate + Glutamate (R00896, EC 2.6.1.1). Catalysed by aspartate aminotransferase: aspC; aspartate aminotransferase: yhdR.
  Phosphoenolpyruvate <=> Pyruvate. Nucleoside triphosphate + Pyruvate <=> NDP + Phosphoenolpyruvate (R02320, EC 2.7.1.40). Catalysed by pyruvate kinase: pykA, pyk.
  Oxaloacetate <=> L-Aspartate. L-Aspartate + H2O + Oxygen <=> Oxaloacetate + Ammonia + Hydrogen peroxide (R00357, EC 1.4.3.16). Catalysed by L-aspartate oxidase: DPRO_0813.
  Glyoxylate <=> Glycolate. Glycolate + NAD+ <=> Glyoxylate + NADH + H+ (R00717, EC 1.1.1.26). Catalysed by glyoxylate reductase: gyaR.
  2-Oxoglutarate <=> Succinyl-CoA. 2-Oxoglutarate + CoA + NAD+ <=> Succinyl-CoA + CO2 + NADH + H+ (R08549, EC 1.2.1.105). Catalysed by dihydrolipoyl dehydrogenase: DPRO_0765.
  D-Glutamate <=> D-Glutamine. D-Glutamine + H2O <=> D-Glutamate + Ammonia (R01579, EC 3.5.1.2). Catalysed by phosphoribosylformylglycinamidine synthase subunit PurQ / glutaminase: purQ.
  5'-Methylthioadenosine <=> 5'-S-Methyl-5'-thioinosine. 5'-Methylthioadenosine + H2O <=> 5'-S-Methyl-5'-thioinosine + Ammonia (R09660, EC 3.5.4.31). Catalysed by 5-methylthioadenosine/S-adenosylhomocysteine deaminase: mtaD (DPRO_0353).
  Phosphatidylcholine <=> Phosphatidate. Phosphatidylcholine + H2O <=> Phosphatidate + Choline (R01310, EC 3.1.4.4). Catalysed by phospholipase D1/2: DPRO_1097.
  Phenylpyruvate <=> 2-Hydroxy-3-phenylpropenoate (R01378, EC 5.3.2.1). Catalysed by phenylpyruvate tautomerase: DPRO_1243.
  3-(4-Hydroxyphenyl)pyruvate <=> 2-Hydroxy-3-(4-hydroxyphenyl)propenoate (R03342, EC 5.3.2.1). Catalysed by phenylpyruvate tautomerase: DPRO_1243.
  Itaconate <=> Itaconyl-CoA. ATP + Itaconate + CoA <=> ADP + Orthophosphate + Itaconyl-CoA (R02404, EC 6.2.1.5). Catalysed by succinyl-CoA synthetase alpha subunit: sucD.
  6-Deoxy-5-ketofructose 1-phosphate <=> 2-Amino-3,7-dideoxy-D-threo-hept-6-ulosonic acid. L-Aspartate 4-semialdehyde + 6-Deoxy-5-ketofructose 1-phosphate <=> 2-Amino-3,7-dideoxy-D-threo-hept-6-ulosonic acid + Hydroxypyruvaldehyde phosphate (R08568, EC 2.2.1.10). Catalysed by fructose-bisphosphate aldolase / 2-amino-3,7-dideoxy-D-threo-hept-6-ulosonate synthase: aroA.
  2-Amino-3,7-dideoxy-D-threo-hept-6-ulosonic acid <=> 3-Dehydroquinate. 2-Amino-3,7-dideoxy-D-threo-hept-6-ulosonic acid + H2O + NAD+ <=> 3-Dehydroquinate + Ammonia + NADH + H+ (R08569, EC 1.4.1.24). Catalysed by 3-dehydroquinate synthase II: DPRO_2849.
  D-Ribulose 5-phosphate <=> D-Ribitol 5-phosphate. D-Ribitol 5-phosphate + NADP+ <=> D-Ribulose 5-phosphate + NADPH + H+ (R01525, EC 1.1.1.405). Catalysed by ribitol-5-phosphate 2-dehydrogenase (NADP+) / D-ribitol-5-phosphate cytidylyltransferase: bcs.
  GTP <=> GMP. GTP + H2O <=> GMP + Diphosphate (R00426, EC 3.6.1.9). Catalysed by nucleoside triphosphate diphosphatase: mazG.
  GTP <=> Guanosine 3'-diphosphate 5'-triphosphate. ATP + GTP <=> AMP + Guanosine 3'-diphosphate 5'-triphosphate (R00429, EC 2.7.6.5). Catalysed by GTP diphosphokinase / guanosine-3',5'-bis(diphosphate) 3'-diphosphatase: relA (DPRO_1013).
  Guanosine 3'-diphosphate 5'-triphosphate <=> Guanosine 3',5'-bis(diphosphate). Guanosine 3'-diphosphate 5'-triphosphate + H2O <=> Guanosine 3',5'-bis(diphosphate) + Orthophosphate (R03409, EC 3.6.1.11, 3.6.1.40). Catalysed by exopolyphosphatase / guanosine-5'-triphosphate,3'-diphosphate pyrophosphatase: DPRO_2988.
  Guanosine 3',5'-bis(diphosphate) <=> GDP. Guanosine 3',5'-bis(diphosphate) + H2O <=> GDP + Diphosphate (R00336, EC 3.1.7.2). Catalysed by GTP diphosphokinase / guanosine-3',5'-bis(diphosphate) 3'-diphosphatase: relA.
  GDP <=> GTP. GTP + Pyruvate <=> GDP + Phosphoenolpyruvate (R00430, EC 2.7.1.40). Catalysed by pyruvate kinase: pykA, pyk.
  GTP <=> 3',5'-Cyclic GMP. GTP <=> 3',5'-Cyclic GMP + Diphosphate (R00434, EC 4.6.1.1). Catalysed by adenylate cyclase: DPRO_0299; adenylate cyclase, class 2: DPRO_0908.
  Guanine <=> GMP. GMP + Diphosphate <=> Guanine + 5-Phospho-alpha-D-ribose 1-diphosphate (R01229, EC 2.4.2.22, 2.4.2.8). Catalysed by hypoxanthine phosphoribosyltransferase: hpt (DPRO_1534); xanthine phosphoribosyltransferase: gpt (DPRO_0270).
  Xanthine <=> Xanthosine 5'-phosphate. Xanthosine 5'-phosphate + Diphosphate <=> Xanthine + 5-Phospho-alpha-D-ribose 1-diphosphate (R02142, EC 2.4.2.22, 2.4.2.8). Catalysed by hypoxanthine phosphoribosyltransferase: hpt; xanthine phosphoribosyltransferase: gpt.
  Xanthosine 5'-phosphate <=> Xanthosine. Xanthosine 5'-phosphate + H2O <=> Xanthosine + Orthophosphate (R02719, EC 3.1.3.5). Catalysed by 5'/3'-nucleotidase: surE.
  Xanthosine <=> Xanthine. Xanthosine + Orthophosphate <=> Xanthine + alpha-D-Ribose 1-phosphate (R02297, EC 2.4.2.1). Catalysed by purine-nucleoside phosphorylase: punA.
  dGTP <=> dGMP. dGTP + H2O <=> dGMP + Diphosphate (R01855, EC 3.6.1.-). Catalysed by XTP/dITP diphosphohydrolase: DPRO_2503.
  dGTP <=> Deoxyguanosine. dGTP + H2O <=> Deoxyguanosine + Triphosphate (R01856, EC 3.1.5.1). Catalysed by dGTPase: DPRO_0277.
  Deoxyguanosine <=> dGMP. dGMP + H2O <=> Deoxyguanosine + Orthophosphate (R01968, EC 3.1.3.5). Catalysed by 5'/3'-nucleotidase: surE.
  Deoxyguanosine <=> Guanine. Deoxyguanosine + Orthophosphate <=> Guanine + 2-Deoxy-D-ribose 1-phosphate (R01969, EC 2.4.2.1). Catalysed by purine-nucleoside phosphorylase: punA.
  GTP <=> dGTP. GTP + Formate <=> dGTP + CO2 + H2O (R11633, EC 1.1.98.6). Catalysed by ribonucleoside-triphosphate reductase (formate): DPRO_0995, DPRO_1623, DPRO_3337.
  Tetrahydrofolate <=> 10-Formyltetrahydrofolate. 10-Formyltetrahydrofolate + H2O <=> Formate + Tetrahydrofolate (R00944, EC 3.5.1.10). Catalysed by formyltetrahydrofolate deformylase: purU (DPRO_2892).
  Folinic acid <=> 5,10-Methenyltetrahydrofolate. ATP + Folinic acid + H+ <=> ADP + Orthophosphate + 5,10-Methenyltetrahydrofolate (R02301, EC 6.3.3.2). Catalysed by 5-formyltetrahydrofolate cyclo-ligase: DPRO_1781.
  Tetrahydrofolate <=> 10-Formyltetrahydrofolate. L-Methionyl-tRNA + 10-Formyltetrahydrofolate <=> Tetrahydrofolate + N-Formylmethionyl-tRNA (R03940, EC 2.1.2.9). Catalysed by methionyl-tRNA formyltransferase: fmt (DPRO_2353).
  Tetrahydrofolate <=> 5,10-Methenyltetrahydrofolate. 5'-Phosphoribosylglycinamide + 5,10-Methenyltetrahydrofolate + H2O <=> 5'-Phosphoribosyl-N-formylglycinamide + Tetrahydrofolate (R04326, EC 2.1.2.2). Catalysed by phosphoribosylglycinamide formyltransferase 1: purN.
  L-Methionine <=> Methanethiol. O-Acetyl-L-homoserine + Methanethiol <=> L-Methionine + Acetate (R00651, EC 2.5.1.49). Catalysed by O-acetylhomoserine (thiol)-lyase: mgl (DPRO_0854).
  Hydrogen sulfide <=> Thiosulfate. Thiosulfate + Menaquinol <=> Sulfite + Hydrogen sulfide + Menaquinone (R10149, EC 1.8.5.5). Catalysed by thiosulfate reductase / polysulfide reductase chain A: DPRO_1730, DPRO_3417.
  Thiosulfate <=> Sulfite. Thiosulfate + Cyanide ion <=> Sulfite + Thiocyanate (R01931, EC 2.8.1.1). Catalysed by thiosulfate/3-mercaptopyruvate sulfurtransferase: DPRO_3555.
  Adenylyl sulfate <=> P1,P4-Bis(5'-adenosyl)tetraphosphate. Adenylyl sulfate + ATP <=> Sulfate + P1,P4-Bis(5'-adenosyl)tetraphosphate (R01618, EC 2.7.7.53). Catalysed by ATP adenylyltransferase: DPRO_0409.
  AMP <=> Adenosine. ATP + Adenosine <=> ADP + AMP (R00185, EC 2.7.1.20). Catalysed by adenosine kinase: DPRO_0250.
  Adenosine <=> Adenine. Adenosine + Orthophosphate <=> Adenine + alpha-D-Ribose 1-phosphate (R01561, EC 2.4.2.1). Catalysed by purine-nucleoside phosphorylase: punA; purine-nucleoside/S-methyl-5'-thioadenosine phosphorylase / adenosine deaminase: DPRO_1782.
  AMP <=> Adenine. AMP + Diphosphate <=> Adenine + 5-Phospho-alpha-D-ribose 1-diphosphate (R00190, EC 2.4.2.7). Catalysed by adenine phosphoribosyltransferase: apt (DPRO_0355).
  P1,P4-Bis(5'-adenosyl)tetraphosphate <=> ADP. ADP + ATP <=> Orthophosphate + P1,P4-Bis(5'-adenosyl)tetraphosphate (R00126, EC 2.7.7.53). Catalysed by ATP adenylyltransferase: DPRO_0409.
  ATP <=> AMP. ATP + H2O <=> AMP + Diphosphate (R00087, EC 3.6.1.9). Catalysed by nucleoside triphosphate diphosphatase: mazG.
  ATP <=> 3',5'-Cyclic AMP. ATP <=> 3',5'-Cyclic AMP + Diphosphate (R00089, EC 4.6.1.1). Catalysed by adenylate cyclase: DPRO_0299; adenylate cyclase, class 2: DPRO_0908.
  dATP <=> dADP. dATP + Pyruvate <=> dADP + Phosphoenolpyruvate (R01138, EC 2.7.1.40). Catalysed by pyruvate kinase: pykA, pyk.
  dADP <=> dAMP. ATP + dAMP <=> ADP + dADP (R01547, EC 2.7.4.3). Catalysed by adenylate kinase: adk.
  dAMP <=> Deoxyadenosine. dAMP + H2O <=> Deoxyadenosine + Orthophosphate (R02088, EC 3.1.3.5). Catalysed by 5'/3'-nucleotidase: surE.
  Deoxyadenosine <=> Adenine. Deoxyadenosine + Orthophosphate <=> Adenine + 2-Deoxy-D-ribose 1-phosphate (R02557, EC 2.4.2.1). Catalysed by purine-nucleoside phosphorylase: punA.
  ATP <=> dATP. ATP + Formate <=> dATP + CO2 + H2O (R11634, EC 1.1.98.6). Catalysed by ribonucleoside-triphosphate reductase (formate): DPRO_0995, DPRO_1623, DPRO_3337.
  1-(5'-Phosphoribosyl)-5-amino-4-imidazolecarboxamide <=> 5-Amino-4-imidazolecarboxyamide. 1-(5'-Phosphoribosyl)-5-amino-4-imidazolecarboxamide + Diphosphate <=> 5-Amino-4-imidazolecarboxyamide + 5-Phospho-alpha-D-ribose 1-diphosphate (R04378, EC 2.4.2.7). Catalysed by adenine phosphoribosyltransferase: apt.
  Hypoxanthine <=> Deoxyinosine. Deoxyinosine + Orthophosphate <=> Hypoxanthine + 2-Deoxy-D-ribose 1-phosphate (R02748, EC 2.4.2.1). Catalysed by purine-nucleoside phosphorylase: punA.
  IMP <=> Hypoxanthine. IMP + Diphosphate <=> Hypoxanthine + 5-Phospho-alpha-D-ribose 1-diphosphate (R01132, EC 2.4.2.8). Catalysed by hypoxanthine phosphoribosyltransferase: hpt.
  Dimethylallyl diphosphate <=> tRNA containing 6-isopentenyladenosine. Dimethylallyl diphosphate + tRNA adenine <=> Diphosphate + tRNA containing 6-isopentenyladenosine (R01122, EC 2.5.1.75). Catalysed by tRNA dimethylallyltransferase: miaA (DPRO_0883).
  D-Fructose <=> D-Fructose 6-phosphate. ATP + D-Fructose <=> ADP + D-Fructose 6-phosphate (R00760, EC 2.7.1.4). Catalysed by fructokinase: DPRO_2212.
  D-Fructose 1-phosphate <=> Glycerone phosphate. D-Fructose 1-phosphate <=> Glycerone phosphate + D-Glyceraldehyde (R02568, EC 4.1.2.13). Catalysed by fructose-bisphosphate aldolase, class II: fda, DPRO_3306; fructose-bisphosphate aldolase, class I: aroA; fructose-bisphosphate aldolase / 2-amino-3,7-dideoxy-D-threo-hept-6-ulosonate synthase: aroA.
  D-Mannose <=> D-Mannose 6-phosphate. Protein N(pi)-phospho-L-histidine + D-Mannose <=> Protein histidine + D-Mannose 6-phosphate (R02630, EC 2.7.1.191). Catalysed by mannose PTS system EIIA component: manX (DPRO_0338); mannose PTS system EIIC component: DPRO_0340; mannose PTS system EIID component: DPRO_2551.
  alpha-D-Glucose <=> beta-D-Glucose (R01602, EC 5.1.3.3). Catalysed by aldose 1-epimerase: Galm.
  beta-D-Glucose <=> beta-D-Glucose 6-phosphate. ATP + beta-D-Glucose <=> ADP + beta-D-Glucose 6-phosphate (R01600, EC 2.7.1.2). Catalysed by glucokinase: DPRO_0267.
  CTP <=> CMP. CTP + H2O <=> CMP + Diphosphate (R00515, EC 3.6.1.9, 3.6.1.-). Catalysed by nucleoside triphosphate diphosphatase: mazG; nucleoside triphosphate pyrophosphatase: DPRO_0264.
  CMP <=> Cytidine. CMP + H2O <=> Cytidine + Orthophosphate (R00511, EC 3.1.3.5). Catalysed by 5'/3'-nucleotidase: surE.
  Cytidine <=> Uridine. Cytidine + H2O <=> Uridine + Ammonia (R01878, EC 3.5.4.5). Catalysed by cytidine deaminase: cdd (DPRO_0937).
  Uracil <=> Cytosine. Cytosine + H2O <=> Uracil + Ammonia (R00974, EC 3.5.4.1). Catalysed by cytosine/creatinine deaminase: codA (DPRO_3504).
  CDP <=> CMP. ATP + CMP <=> ADP + CDP (R00512, EC 2.7.4.25). Catalysed by CMP/dCMP kinase: cmk (DPRO_1633).
  dUDP <=> dUMP. ATP + dUMP <=> ADP + dUDP (R02098, EC 2.7.4.9). Catalysed by dTMP kinase: tmk.
  dUMP <=> dCMP. dCMP + H2O <=> dUMP + Ammonia (R01663, EC 3.5.4.12). Catalysed by dCMP deaminase: DPRO_2661.
  dUTP <=> UTP. UTP + Formate <=> dUTP + CO2 + H2O (R11635, EC 1.1.98.6). Catalysed by ribonucleoside-triphosphate reductase (formate): DPRO_0995, DPRO_1623, DPRO_3337.
  CTP <=> dCTP. CTP + Formate <=> dCTP + CO2 + H2O (R11636, EC 1.1.98.6). Catalysed by ribonucleoside-triphosphate reductase (formate): DPRO_0995, DPRO_1623, DPRO_3337.
  L-Lysine <=> (3S)-3,6-Diaminohexanoate (R00461, EC 5.4.3.2). Catalysed by lysine 2,3-aminomutase: ablA (DPRO_1391).
  L-Serine <=> Dehydroalanine. L-Serine <=> Dehydroalanine + H2O (R00590, EC 4.3.1.17). Catalysed by L-serine dehydratase: DPRO_1008.
  L-Serine <=> 5,10-Methylenetetrahydromethanopterin. L-Serine + 5,6,7,8-Tetrahydromethanopterin <=> 5,10-Methylenetetrahydromethanopterin + Glycine + H2O (R09099, EC 2.1.2.1). Catalysed by glycine hydroxymethyltransferase: glyA.
  Chitobiose <=> N-Acetyl-D-glucosamine. Chitobiose + H2O <=> 2 N-Acetyl-D-glucosamine (R00022, EC 3.2.1.52). Catalysed by beta-N-acetylhexosaminidase: DPRO_2884.
  Heme <=> Heme O. Heme + H2O + trans,trans-Farnesyl diphosphate <=> Heme O + Diphosphate (R07411, EC 2.5.1.141). Catalysed by heme o synthase: DPRO_2395.
  Hydroxyproline <=> L-1-Pyrroline-3-hydroxy-5-carboxylate. Hydroxyproline + NAD+ <=> L-1-Pyrroline-3-hydroxy-5-carboxylate + NADH + H+ (R03291, EC 1.5.1.2). Catalysed by pyrroline-5-carboxylate reductase: proC.
  Hydroxyproline <=> L-1-Pyrroline-3-hydroxy-5-carboxylate. Hydroxyproline + NADP+ <=> L-1-Pyrroline-3-hydroxy-5-carboxylate + NADPH + H+ (R03293, EC 1.5.1.2). Catalysed by pyrroline-5-carboxylate reductase: proC.
  alpha-D-Ribose 1-phosphate <=> D-Ribose 5-phosphate (R01057, EC 5.4.2.2). Catalysed by phosphoglucomutase: pgm; phosphomannomutase / phosphoglucomutase: algC.
  UMP <=> UTP. UTP + H2O <=> UMP + Diphosphate (R00662, EC 3.6.1.9, 3.6.1.-). Catalysed by nucleoside triphosphate diphosphatase: mazG; nucleoside triphosphate pyrophosphatase: DPRO_0264.
  UMP <=> Uridine. UMP + H2O <=> Uridine + Orthophosphate (R00963, EC 3.1.3.5). Catalysed by 5'/3'-nucleotidase: surE.
  UMP <=> Uracil. UMP + Diphosphate <=> Uracil + 5-Phospho-alpha-D-ribose 1-diphosphate (R00966, EC 2.4.2.9). Catalysed by uracil phosphoribosyltransferase: upp (DPRO_3888); pyrimidine operon attenuation protein / uracil phosphoribosyltransferase: pyrR (DPRO_2647).
  Thiamin diphosphate <=> Thiamin triphosphate. Thiamin diphosphate + ADP <=> Thiamin triphosphate + AMP (R11319, EC 2.7.4.3). Catalysed by adenylate kinase: adk.
  Inositol 1-phosphate <=> myo-Inositol. Inositol 1-phosphate + H2O <=> myo-Inositol + Orthophosphate (R01185, EC 3.1.3.25). Catalysed by myo-inositol-1(or 4)-monophosphatase: suhB.
  Triacylated phosphatidyl-myo-inositol monomannoside <=> Triacylated phosphatidyl-myo-inositol dimannoside. GDP-D-mannose + Triacylated phosphatidyl-myo-inositol monomannoside <=> GDP + Triacylated phosphatidyl-myo-inositol dimannoside (R12041, EC 2.4.1.346). Catalysed by phosphatidyl-myo-inositol dimannoside synthase: DPRO_1803.
  Phosphatidyl-myo-inositol monomannoside <=> Phosphatidyl-myo-inositol dimannoside. GDP-D-mannose + Phosphatidyl-myo-inositol monomannoside <=> GDP + Phosphatidyl-myo-inositol dimannoside (R12040, EC 2.4.1.346). Catalysed by phosphatidyl-myo-inositol dimannoside synthase: DPRO_1803.
  Menaquinone <=> Menaquinol. Menaquinone + H+ + NADH <=> Menaquinol + NAD+ (R02964, EC 1.6.5.2). Catalysed by NAD(P)H dehydrogenase (quinone): DPRO_1646.
  2-Polyprenyl-6-methoxy-1,4-benzoquinone <=> 2-Polyprenyl-3-methyl-6-methoxy-1,4-benzoquinone. 2-Polyprenyl-6-methoxy-1,4-benzoquinone + S-Adenosyl-L-methionine <=> 2-Polyprenyl-3-methyl-6-methoxy-1,4-benzoquinone + S-Adenosyl-L-homocysteine (R08774). Catalysed by demethylmenaquinone methyltransferase / 2-methoxy-6-polyprenyl-1,4-benzoquinol methylase: ubiE.
  Links Ubiquinol and Ubiquinone. 2 Ubiquinol + Oxygen + 4 H+ <=> 2 Ubiquinone + 2 H2O + 4 H+ (R11325, EC 7.1.1.7). Catalysed by cytochrome bd ubiquinol oxidase subunit I: cydA (DPRO_2409); cytochrome bd ubiquinol oxidase subunit II: cydB (DPRO_2408).
  L-Aspartate 4-semialdehyde <=> L-Homocysteine. Hydrogen sulfide + L-Aspartate 4-semialdehyde + 2 Reduced ferredoxin + 2 H+ <=> L-Homocysteine + H2O + 2 Oxidized ferredoxin (R12505, EC 2.8.1.16). Catalysed by L-aspartate semialdehyde sulfurtransferase: DPRO_1935; L-aspartate semialdehyde sulfurtransferase ferredoxin: DPRO_0805.
  meso-2,6-Diaminoheptanedioate <=> UDP-N-acetylmuramoyl-L-alanyl-gamma-D-glutamyl-meso-2,6-diaminopimelate. ATP + UDP-N-acetylmuramoyl-L-alanyl-D-glutamate + meso-2,6-Diaminoheptanedioate <=> ADP + Orthophosphate + UDP-N-acetylmuramoyl-L-alanyl-gamma-D-glutamyl-meso-2,6-diaminopimelate (R02788, EC 6.3.2.13). Catalysed by UDP-N-acetylmuramoyl-L-alanyl-D-glutamate--2,6-diaminopimelate ligase: murE (DPRO_2699).
